iRBC283 (SysBioengLab/IIQ3823-Optimization-of-Metabolic-Networks): Heme Degradation
Organism: an organism or community that the file does not name
3 reactions and 5 genes.

reaction | equation | compartment | EC | gene rule | PMID
HOXG: Heme oxygenase 1 | 5 H+ + 3 NADPH + 3 O2 + Protoheme C34H30FeN4O4 -> Biliverdin cytosol + Carbon monoxide + Fe2+ + 3 H2O + 3 NADP+ | cytosol | 1.14.99.3 | Hmox2_AT1 or Hmox1_AT1 | -
BILIRED: Nad(p)h biliverdin reductase | Biliverdin cytosol + H+ + NADPH -> Bilirubin cytosol + NADP+ | cytosol | 1.3.1.24 | Blvra_AT1 | -
BILIRBU: Bilirubin UDP-glucuronosyltransferase | Bilirubin cytosol + 2 H+ + UDP-D-glucuronate -> Bilirubin monoglucuronide + UDP C9H11N2O12P2 | cytosol | 2.4.1.17 | Ugt1A1_AT1 or Ugt1A4_AT1 | -

Genes: Ugt1A1_AT1, Ugt1A4_AT1, Blvra_AT1, Hmox2_AT1, Hmox1_AT1